Valine, leucine, and isoleucine metabolism in an organism or community that the file does not name
Subsystem of LF_bin_27_pep (JianfengLiu1/Biohydrogen_GEMs_iMeta), a genome-scale metabolic model of an organism or community that the file does not name. It holds 14 reactions and 2 genes.
The model file names no subsystems; reactions are grouped by the subsystem or pathway that their identifiers have in BiGG, VMH, KEGG or MetaCyc, so a group may be only a fragment of its pathway.

reaction | equation | compartment | EC | gene rule | PMID
Isoleucine transaminase | 2-Oxoglutarate + L-Isoleucine <-> (S)-3-Methyl-2-oxopentanoate + L-Glutamate | cytosol | 2.6.1.42 | LF_bin_27_GM001906 | -
Leucine transaminase | 2-Oxoglutarate + L-Leucine <-> 4-Methyl-2-oxopentanoate + L-Glutamate | cytosol | 2.6.1.42, 2.6.1.6, 2.6.1.67 | LF_bin_27_GM001906 | -
Valine transaminase | 2-Oxoglutarate + L-Valine <-> 3-Methyl-2-oxobutanoate + L-Glutamate | cytosol | 2.6.1.42, 2.6.1.6 | LF_bin_27_GM001906 | -
Valine-pyruvate aminotransferase | 3-Methyl-2-oxobutanoate + L-Alanine <-> Pyruvate + L-Valine | cytosol | 2.6.1.66 | LF_bin_27_GM001856 | -
Acetolactate synthase | H+ + 2 Pyruvate -> (S)-2-Acetolactate + CO2 | cytosol | 2.2.1.6 | - | -
Ketol-acid reductoisomerase (2,3-dihydroxy-3-methylbutanoate) | (R)-2,3-Dihydroxy-3-methylbutanoate + Nicotinamide adenine dinucleotide phosphate <-> (S)-2-Acetolactate + H+ + Nicotinamide adenine dinucleotide phosphate - reduced | cytosol | 1.1.1.383, 1.1.1.86 | - | -
2-aceto-2-hydroxybutanoate synthase | 2-Oxobutanoate + H+ + Pyruvate -> (S)-2-Aceto-2-hydroxybutanoate + CO2 | cytosol | 2.2.1.6 | - | -
Ketol-acid reductoisomerase (2-Acetolactate) | (S)-2-Aceto-2-hydroxybutanoate + H+ + Nicotinamide adenine dinucleotide phosphate - reduced <-> (R)-2,3-Dihydroxy-3-methylpentanoate + Nicotinamide adenine dinucleotide phosphate | cytosol | 1.1.1.86 | - | -
Dihydroxy-acid dehydratase (2,3-dihydroxy-3-methylpentanoate) | (R)-2,3-Dihydroxy-3-methylpentanoate -> (S)-3-Methyl-2-oxopentanoate + H2O | cytosol | 4.2.1.9 | - | -
2-isopropylmalate synthase | 3-Methyl-2-oxobutanoate + Acetyl-CoA + H2O -> 3-Carboxy-3-hydroxy-4-methylpentanoate + Coenzyme A + H+ | cytosol | 2.3.3.13 | - | -
Isovaleryl CoA synthetase | 3-Methylbutanoic acid + ATP + Coenzyme A -> AMP + Isovaleryl-CoA + Diphosphate | cytosol | - | - | -
Dihydroxy-acid dehydratase (2,3-dihydroxy-3-methylbutanoate) | (R)-2,3-Dihydroxy-3-methylbutanoate -> 3-Methyl-2-oxobutanoate + H2O | cytosol | 4.2.1.9 | - | -
3-isopropylmalate dehydrogenase | 3-Carboxy-2-hydroxy-4-methylpentanoate + Nicotinamide adenine dinucleotide -> 3-Carboxy-4-methyl-2-oxopentanoate + H+ + Nicotinamide adenine dinucleotide - reduced | cytosol | 1.1.1.85 | - | -
2-Oxo-4-methyl-3-carboxypentanoate decarboxylation | 3-Carboxy-4-methyl-2-oxopentanoate + H+ -> 4-Methyl-2-oxopentanoate + CO2 | cytosol | 1.1.1.85 | - | -

Genes: LF_bin_27_GM001906, LF_bin_27_GM001856